One subsystem of AGORA2 Bacteroides cellulosilyticus WH2, a genome-scale metabolic model of Bacteroides cellulosilyticus WH2, version 2.01: 5 reactions.

1. Beta-glucuronidase, heparin degradation, periplasmatic
   H2O + Heparan sulfate degradation product 12 → D-glucuronate + Heparan sulfate degradation product 13  (periplasm)

2. Heparin Lyase I, extracellular, periplasmatic
   2 H2O + heparan sulfate proteoglycan → Glucosamine 2,6-sulfate + 2 H+ + Heparan sulfate degradation product 1 + Heparan sulfate degradation product 2  (periplasm)

3. H+/K+ Gastric/Non-Gastric P-ATPase And ABC ATPase, periplasmatic, EC 3.6.3.10, 3.6.3.12
   ATP [cytosol] + H2O [cytosol] + potassium [periplasm] → ADP [cytosol] + H+ [periplasm] + potassium [cytosol] + phosphate [cytosol]

4. Beta-2-1 fructan degradation, extracellular, periplasmatic
   4 H2O + Kestopentaose (4 fru, 1 glc inulin-type fructo-oligosaccharide) → 4 D-Fructose + D-glucose  (periplasm)

5. Xyluglucan degradation, gut microbiota specific, periplasmatic
   1133 H2O + Xyloglucan → 6 L-arabinose + 60 L-fucose + 108 D-Galactose + 600 D-glucose + 360 aldehydo-D-xylose  (periplasm)

Subsystem: Drug metabolism